Cardiolipin Biosynthesis CL(i-12:0/i-24:0/i-16:0/a-25:0) (SMP0054799, PW055707)

Organism: Homo sapiens
Category: Disease

Steps:
1. NADH + Dihydroxyacetone phosphate + Hydrogen Ion => NAD + Glycerol 3-phosphate; enzyme: Glycerol-3-phosphate dehydrogenase [NAD(+)], cytoplasmic (GPD1)
2. Isododecanoyl-CoA + Glycerol 3-phosphate => Coenzyme A + LPA(i-12:0/0:0); enzyme: Glycerol-3-phosphate acyltransferase 1, mitochondrial (GPAM)
3. LPA(i-12:0/0:0) + Isotetracosanoyl-CoA => Coenzyme A + PA(i-12:0/i-24:0); enzyme: 1-acyl-sn-glycerol-3-phosphate acyltransferase epsilon (AGPAT5)
4. PA(i-12:0/i-24:0) + Cytidine triphosphate => CDP-DG(i-12:0/i-24:0) + Pyrophosphate; enzyme: Phosphatidate cytidylyltransferase 2 (CDS2); EC 2.7.7.41
5. CDP-DG(i-12:0/i-24:0) + Glycerol 3-phosphate => Cytidine monophosphate + PGP(i-12:0/i-24:0); enzyme: CDP-diacylglycerol--glycerol-3-phosphate 3-phosphatidyltransferase, mitochondrial (PGS1); EC 2.7.8.5
6. Water + PGP(i-12:0/i-24:0) => PG(i-12:0/i-24:0) + Phosphate; enzyme: Phosphatidylglycerophosphatase and protein-tyrosine phosphatase 1 (PTPMT1)
7. PG(i-12:0/i-24:0) + CDP-DG(i-16:0/a-25:0) => CL(i-12:0/i-24:0/i-16:0/a-25:0) + Cytidine monophosphate; enzyme: Cardiolipin synthase (CRLS1)

Linked pathways:
Glycolysis via Dihydroxyacetone phosphate

Proteins:
Phosphatidate cytidylyltransferase 2 (CDS2, O95674); Cardiolipin synthase (CRLS1, Q9UJA2); CDP-diacylglycerol--glycerol-3-phosphate 3-phosphatidyltransferase, mitochondrial (PGS1, Q32NB8); Glycerol-3-phosphate acyltransferase 1, mitochondrial (GPAM, Q9HCL2); Glycerol-3-phosphate dehydrogenase [NAD(+)], cytoplasmic (GPD1, P21695); Phosphatidylglycerophosphatase and protein-tyrosine phosphatase 1 (PTPMT1, Q8WUK0); 1-acyl-sn-glycerol-3-phosphate acyltransferase epsilon (AGPAT5, Q9NUQ2)

Metabolites:
CDP-DG(i-12:0/i-24:0); CDP-DG(i-16:0/a-25:0); CL(i-12:0/i-24:0/i-16:0/a-25:0); Coenzyme A; Cytidine monophosphate; Cytidine triphosphate; Dihydroxyacetone phosphate; Glycerol 3-phosphate; Hydrogen Ion; Isododecanoyl-CoA; Isotetracosanoyl-CoA; LPA(i-12:0/0:0); NAD; NADH; PA(i-12:0/i-24:0); PG(i-12:0/i-24:0); PGP(i-12:0/i-24:0); Phosphate; Pyrophosphate; Water

Summary:
Cardiolipin (CL) is an important component of the inner mitochondrial membrane where it constitutes about 20% of the total lipid composition. It is essential for the optimal function of numerous enzymes that are involved in mitochondrial energy metabolism. (Wikipedia) Cardiolipin biosynthesis occurs mainly in the mitochondria, but there also exists an alternative synthesis route for CDP-diacylglycerol that takes place in the endoplasmic reticulum. This second route may supplement this pathway. All membrane-localized enzymes are coloured dark green in the image. First, dihydroxyacetone phosphate (or glycerone phosphate) from glycolysis is used by the cytosolic enzyme glycerol-3-phosphate dehydrogenase [NAD(+)] to synthesize sn-glycerol 3-phosphate. Second, the mitochondrial outer membrane enzyme glycerol-3-phosphate acyltransferase esterifies an acyl-group to the sn-1 position of sn-glycerol 3-phosphate to form 1-acyl-sn-glycerol 3-phosphate (lysophosphatidic acid or LPA). Third, the enzyme 1-acyl-sn-glycerol-3-phosphate acyltransferase converts LPA into phosphatidic acid (PA or 1,2-diacyl-sn-glycerol 3-phosphate) by esterifying an acyl-group to the sn-2 position of the glycerol backbone. PA is then transferred to the inner mitochondrial membrane to continue cardiolipin synthesis. Fourth, magnesium-dependent phosphatidate cytidylyltransferase catalyzes the conversion of PA into CDP-diacylglycerol. Fifth, CDP-diacylglycerol--glycerol-3-phosphate 3-phosphatidyltransferase synthesizes phosphatidylglycerophosphate (PGP). Sixth, phosphatidylglycerophosphatase and protein-tyrosine phosphatase dephosphorylates PGP to form phosphatidylglycerol (PG). Last, cardiolipin synthase catalyzes the synthesis of cardiolipin by transferring a phosphatidyl group from a second CDP-diacylglycerol to PG. It requires a divalent metal cation cofactor. Newly synthesized cardiolipins undergo remodeling, a process carried out by the enzyme tafazzin. A mutated tafazzin gene disrupts this post-synthetic remodeling and causes Barth syndrome (BTHS), an X-linked human disease (PMID: 16973164). BTHS patients seem to lack acyl specificity and consequently, many potential cardiolipin species can exist (PMID: 16226238).

References:
PMID 16678169, PMID 21173190, PMID 22409430, PMID 18238778, PMID 16460752, PMID 24549054, PMID 7772607, PMID 14702039, PMID 17974005